One subsystem of AGORA 1.03 Klebsiella oxytoca KCTC 1686, a genome-scale metabolic model of Klebsiella oxytoca KCTC 1686: 19 reactions and 22 genes.

- ATP + 5-Phospho-alpha-D-ribose 1-diphosphate -> Diphosphate + 1-(5-Phosphoribosyl)-ATP in the cytosol. ATP phosphoribosyltransferase (EC 2.4.2.17), encoded by 1006551.4.peg.5024 or 1006551.4.peg.5029.
- Water + 1-(5-Phosphoribosyl)-ATP -> proton + Diphosphate + 1-(5-Phosphoribosyl)-AMP in the cytosol. phosphoribosyl-ATP pyrophosphatase (EC 3.6.1.31), encoded by g.23273.CDS.5368 and g.23273.CDS.5368.
- Water + 1-(5-Phosphoribosyl)-AMP -> 1-(5-Phosphoribosyl)-5-[(5-phosphoribosylamino)methylideneamino]imidazole-4-carboxamide in the cytosol. phosphoribosyl-AMP cyclohydrolase (EC 3.5.4.19), encoded by g.23273.CDS.5368 and g.23273.CDS.5368.
- 1-(5-Phosphoribosyl)-5-[(5-phosphoribosylamino)methylideneamino]imidazole-4-carboxamide <-> 5-[(5-phospho-1-deoxyribulos-1-ylamino)methylideneamino]-1-(5-phosphoribosyl)imidazole-4-carboxamide in the cytosol. 1-(5-phosphoribosyl)-5-[(5-phosphoribosylamino)methylideneamino)imidazole-4-carboxamide isomerase (EC 5.3.1.16), encoded by g.23273.CDS.5544.
- L-glutamine + 5-[(5-phospho-1-deoxyribulos-1-ylamino)methylideneamino]-1-(5-phosphoribosyl)imidazole-4-carboxamide -> 5-Amino-1-(5-Phospho-D-ribosyl)imidazole-4-carboxamide + D-erythro-1-(Imidazol-4-yl)glycerol 3-phosphate + L-glutamate(1-) + proton in the cytosol. Imidazole-glycerol-3-phosphate synthase (EC 2.4.2.-, 4.1.3.-, 4.3.2.), encoded by 1006551.4.peg.5028.
- D-erythro-1-(Imidazol-4-yl)glycerol 3-phosphate -> Water + 3-(Imidazol-4-yl)-2-oxopropyl phosphate in the cytosol. imidazoleglycerol-phosphate dehydratase (EC 4.2.1.19), encoded by 1006551.4.peg.5027.
- 2-Oxoglutarate + L-Histidinol phosphate <-> L-glutamate(1-) + 3-(Imidazol-4-yl)-2-oxopropyl phosphate in the cytosol. Histidinol-phosphate aminotransferase (EC 2.6.1.9), encoded by 1006551.4.peg.5026.
- Water + N-Formyl-L-glutamate <-> Formate + L-glutamate(1-) in the cytosol. Nforglu[c] amidohydrolase (EC 3.5.1.68), encoded by g.23273.CDS.2809.
- Water + L-Histidinol phosphate -> L-Histidinol + hydrogenphosphate in the cytosol. histidinol-phosphatase (EC 3.1.3.15), encoded by 1006551.4.peg.5027.
- Water + L-Histidinol + 2 Nicotinamide adenine dinucleotide -> 3 proton + L-histidine + 2 Nicotinamide adenine dinucleotide - reduced in the cytosol. histidinol dehydrogenase (EC 1.1.1.23), encoded by 1006551.4.peg.5025 or 1006551.4.peg.5031.
- L-histidine -> Ammonium + Urocanate in the cytosol. Histidase, encoded by g.23273.CDS.2529 or g.23273.CDS.2194.
- Water + Urocanate -> 4-Imidazolone-5-propanoate in the cytosol. Urocanase (EC 4.2.1.49), encoded by g.23273.CDS.2217 or g.23273.CDS.2724.
- 4-Imidazolone-5-propanoate + Water -> N-Formimidoyl-L-glutamate + proton in the cytosol. Imidazolonepropionase (EC 3.5.2, 3.5.2.7), encoded by g.23273.CDS.2910 or g.23273.CDS.2150.
- N-Formimidoyl-L-glutamate + Water + proton -> Formamide + L-glutamate(1-) in the cytosol. formimidoylglutamase (EC 3.5.3.8), encoded by g.23273.CDS.1715.
- N-Formimidoyl-L-glutamate + Water + proton <-> N-Formyl-L-glutamate + Ammonium in the cytosol. N-Formimino-L-glutamate iminohydrolase, encoded by g.23273.CDS.2862.
- proton + L-histidine -> carbon dioxide + histamium in the cytosol. Histidine Decarboxylase (EC 4.1.1.22, 4.1.1.28), encoded by g.23273.CDS.1672.
- L-Histidinol + Nicotinamide adenine dinucleotide <-> proton + L-Histidinal + Nicotinamide adenine dinucleotide - reduced in the cytosol. L-histidinol:NAD+ oxidoreductase, encoded by g.23273.CDS.5047 or g.23273.CDS.5047.
- Water + L-Histidinal + Nicotinamide adenine dinucleotide -> 2 proton + L-histidine + Nicotinamide adenine dinucleotide - reduced in the cytosol. L-histidinal:NAD+ oxidoreductase, encoded by g.23273.CDS.5047 or g.23273.CDS.5047.
- Water + imidazole-4-acetaldehyde + Nicotinamide adenine dinucleotide -> 2 proton + imidazol-4-ylacetate + Nicotinamide adenine dinucleotide - reduced in the cytosol. Imidazole Acetaldeyde Dehydrogenase (EC 1.2.1.3), encoded by g.23273.CDS.419 or g.23273.CDS.4772.

Genes: 1006551.4.peg.5024, 1006551.4.peg.5029, g.23273.CDS.1715, g.23273.CDS.2529, g.23273.CDS.2194, g.23273.CDS.1672, 1006551.4.peg.5025, 1006551.4.peg.5031, g.23273.CDS.5047, 1006551.4.peg.5027, 1006551.4.peg.5026, 1006551.4.peg.5028, g.23273.CDS.419, g.23273.CDS.4772, g.23273.CDS.2910, g.23273.CDS.2150, g.23273.CDS.2862, g.23273.CDS.2809, g.23273.CDS.5368, g.23273.CDS.5544, g.23273.CDS.2217, g.23273.CDS.2724

Subsystem: Histidine metabolism